One subsystem of GCA_029023865.1 (dienerlab/2026_strain_course), a genome-scale metabolic model of an organism or community that the file does not name: 30 reactions and 2 genes.

- H2O + NAD → 2 H+ + AMP + Nicotinamide ribonucleotide in the cytosol. NAD+ phosphohydrolase (EC 3.6.1.23, 3.6.1.9), encoded by CP118969_1_182. KEGG R00103; MetaNetX MNXR101861.
- H2O + Nicotinamide ribonucleotide → Phosphate + N-Ribosylnicotinamide in the cytosol. Nicotinamide ribonucleotide phosphohydrolase (EC 3.1.3.5), encoded by CP118969_1_1144. KEGG R02323; MetaNetX MNXR101970.
- H2O + FAD → 2 H+ + AMP + FMN in the cytosol. FAD nucleotidohydrolase (EC 3.6.1.23, 3.6.1.9), encoded by CP118969_1_182. KEGG R00160; MetaNetX MNXR99209.
- H2O + AMP → Phosphate + Adenosine in the cytosol. Adenosine 5'-monophosphate phosphohydrolase (EC 3.1.3.5), encoded by CP118969_1_1144. KEGG R00183; MetaNetX MNXR102037.
- H2O + UDP-glucose → 2 H+ + UMP + Glucose-1-phosphate in the cytosol. UDP-glucose glucophosphohydrolase (EC 3.6.1.23, 3.6.1.9), encoded by CP118969_1_182. MetaNetX MNXR105070.
- H2O + UMP → Phosphate + Uridine in the cytosol. Uridine 5'-monophosphate phosphohydrolase (EC 3.1.3.5), encoded by CP118969_1_1144. KEGG R00963; MetaNetX MNXR102032.
- H2O + GTP → PPi + 2 H+ + GMP in the cytosol. GTP diphosphohydrolase (diphosphate-forming) (EC 3.6.1.23, 3.6.1.9), encoded by CP118969_1_182. KEGG R00426; MetaNetX MNXR102052.
- H2O + GMP → Phosphate + Guanosine in the cytosol. Guanosine 5'-monophosphate phosphohydrolase (EC 3.1.3.5), encoded by CP118969_1_1144. KEGG R01227; MetaNetX MNXR100381.
- H2O + 3-phosphoadenylylsulfate → 2 H+ + Adenosine 3-5-bisphosphate + Sulfate in the cytosol. 3'-phosphoadenylyl-sulfate sulfohydrolase (EC 3.6.1.23, 3.6.1.9), encoded by CP118969_1_182. KEGG R00507; MetaNetX MNXR102378.
- H2O + CMP → Phosphate + Cytidine in the cytosol. Cytidine-5'-monophosphate phosphohydrolase (EC 3.1.3.5), encoded by CP118969_1_1144. KEGG R00511; MetaNetX MNXR102034.
- H2O + UTP → PPi + 2 H+ + UMP in the cytosol. Uridine triphosphate pyrophosphohydrolase (EC 3.6.1.23, 3.6.1.9), encoded by CP118969_1_182. KEGG R00662; MetaNetX MNXR102055.
- H2O + ITP → PPi + 2 H+ + IMP in the cytosol. Inosine 5'-triphosphate pyrophosphohydrolase (EC 3.6.1.23, 3.6.1.9), encoded by CP118969_1_182. KEGG R00720; MetaNetX MNXR102056.
- H2O + IMP → Phosphate + Inosine in the cytosol. Inosine 5'-monophosphate phosphohydrolase (EC 3.1.3.5), encoded by CP118969_1_1144. KEGG R01126; MetaNetX MNXR102030.
- H2O + dTMP → Phosphate + Thymidine in the cytosol. Thymidylate 5'-phosphohydrolase (EC 3.1.3.5), encoded by CP118969_1_1144. KEGG R01569; MetaNetX MNXR102035.
- H2O + dCMP → Phosphate + Deoxycytidine in the cytosol. 2'-Deoxycytidine 5'-monophosphate phosphohydrolase (EC 3.1.3.5), encoded by CP118969_1_1144. KEGG R01664; MetaNetX MNXR102033.
- H2O + dGTP → PPi + 2 H+ + dGMP in the cytosol. 2'-Deoxyguanosine 5'-triphosphate diphosphohydrolase (EC 3.6.1.23, 3.6.1.9), encoded by CP118969_1_182. KEGG R01855; MetaNetX MNXR102049.
- H2O + dGMP → Phosphate + Deoxyguanosine in the cytosol. 2'-Deoxyguanosine 5'-monophosphate phosphohydrolase (EC 3.1.3.5), encoded by CP118969_1_1144. KEGG R01968; MetaNetX MNXR102038.
- H2O + dAMP → Phosphate + Deoxyadenosine in the cytosol. 2'-Deoxyadenosine 5'-monophosphate phosphohydrolase (EC 3.1.3.5), encoded by CP118969_1_1144. KEGG R02088; MetaNetX MNXR102036.
- H2O + dUTP → PPi + 2 H+ + dUMP in the cytosol. dUTP nucleotidohydrolase (EC 3.6.1.23, 3.6.1.9), encoded by CP118969_1_182. KEGG R02100; MetaNetX MNXR97822.
- H2O + dUMP → Phosphate + Deoxyuridine in the cytosol. 2'-Deoxyuridine 5'-monophosphate phosphohydrolase (EC 3.1.3.5), encoded by CP118969_1_1144. KEGG R02102; MetaNetX MNXR102028.
- H2O + XTP → PPi + 2 H+ + XMP in the cytosol. XTP pyrophosphohydrolase (EC 3.6.1.23, 3.6.1.9), encoded by CP118969_1_182. KEGG R02720; MetaNetX MNXR102051.
- H2O + XMP → Phosphate + Xanthosine in the cytosol. Xanthosine 5'-phosphate phosphohydrolase (EC 3.1.3.5), encoded by CP118969_1_1144. KEGG R02719; MetaNetX MNXR102029.
- H2O + Deamido-NAD → 2 H+ + AMP + Nicotinate ribonucleotide in the cytosol. Deamino-NAD+ nucleotidohydrolase (EC 3.6.1.23, 3.6.1.9), encoded by CP118969_1_182. KEGG R03004; MetaNetX MNXR97624.
- H2O + Nicotinate ribonucleotide → Phosphate + Nicotinate D-ribonucleoside in the cytosol. Nicotinate D-ribonucleotide phosphohydrolase (EC 3.1.3.5), encoded by CP118969_1_1144. KEGG R03346; MetaNetX MNXR102027.
- H2O + Dephospho-CoA → 2 H+ + AMP + Phosphopantetheine in the cytosol. Dephospho-CoA nucleotidohydrolase (EC 3.6.1.23, 3.6.1.9), encoded by CP118969_1_182. KEGG R03036; MetaNetX MNXR97763.
- H2O + dITP → PPi + 2 H+ + dIMP in the cytosol. 2'-Deoxyinosine-5'-triphosphate pyrophosphohydrolase (EC 3.6.1.23, 3.6.1.9), encoded by CP118969_1_182. KEGG R03531; MetaNetX MNXR102050.
- H2O + dIMP → Phosphate + Deoxyinosine in the cytosol. 5'-nucleotidase (dIMP) (EC 3.1.3.5), encoded by CP118969_1_1144.
- H2O + 5'-Ribonucleotide → Phosphate + H+ + Ribonucleoside in the cytosol. 5'-ribonucleotide phosphohydrolase (EC 3.1.3.5), encoded by CP118969_1_1144. KEGG R07297; MetaNetX MNXR110972.
- H2O + Dinucleotide → 2 Mononucleotide in the cytosol. Dinucleotide nucleotidohydrolase (EC 3.6.1.23, 3.6.1.9), encoded by CP118969_1_182. KEGG R00056; MetaNetX MNXR106363.
- H2O + 6-Thioinosine-5'-triphosphate → PPi + H+ + 6-Thioinosine 5'-monophosphate in the cytosol. inosine triphosphate pyrophosphatase (EC 3.6.1.23, 3.6.1.9), encoded by CP118969_1_182. KEGG R08243; MetaNetX MNXR111800.

Subsystem: tunicamycin biosynthesis